Fatty acid biosynthesis in Ferrimonas balearica (strain DSM 9799 / CCM 4581 / PAT)
Subsystem of Path2Models BMID000000140271, a genome-scale metabolic model of Ferrimonas balearica (strain DSM 9799 / CCM 4581 / PAT). It holds 30 reactions and 18 genes.
The model assigns no subsystems; reactions are grouped by the KEGG pathway of their KEGG reaction, so a group may be only a fragment of its pathway. Arrows are two-way because the pipeline did not curate directions.

1. R07764 (MNXR148_i), EC 4.2.1.134
   H2O + (2E)-Octadecenoyl-[acp] <-> 3-Hydroxyoctadecanoyl-[acp]  (intracellular)
   Genes: fabZ [Fbal_0963]

2. R07763 (MNXR192_i), EC 1.1.1.100
   H(+) + 3-Oxostearoyl-[acp] + NADPH <-> 3-Hydroxyoctadecanoyl-[acp] + NADP(+)  (intracellular)
   Genes: FBAL_RS05290 [Fbal_1024] or fabG [Fbal_1397]

3. (3R)-3-Hydroxypalmitoyl-[acyl-carrier-protein]:NADP+ oxidoreductase (MNXR190_i), EC 1.1.1.100, 2.3.1.85, 2.3.1.86
   H(+) + 3-oxopalmitoyl-[acyl-carrier protein] + NADPH <-> (3R)-3-Hydroxypalmitoyl-[acyl-carrier protein] + NADP(+)  (intracellular)
   Genes: FBAL_RS05290 [Fbal_1024] or fabG [Fbal_1397]

4. (3R)-3-Hydroxypalmitoyl-[acyl-carrier-protein] hydro-lyase (MNXR146_i), EC 2.3.1.85, 2.3.1.86, 4.2.1.59, 4.2.1.61
   H2O + trans-Hexadec-2-enoyl-[acp] <-> (3R)-3-Hydroxypalmitoyl-[acyl-carrier protein]  (intracellular)
   Genes: fabZ [Fbal_0963] or fabA [Fbal_1895]

5. (3R)-3-Hydroxytetradecanoyl-[acyl-carrier-protein]:NADP+ oxidoreductase (MNXR188_i), EC 1.1.1.100, 2.3.1.85, 2.3.1.86
   H(+) + 3-Oxotetradecanoyl-[acp] + NADPH <-> (3R)-3-Hydroxytetradecanoyl-[acyl-carrier protein] + NADP(+)  (intracellular)
   Genes: FBAL_RS05290 [Fbal_1024] or fabG [Fbal_1397]

6. (3R)-3-Hydroxypalmitoyl-[acyl-carrier-protein] hydro-lyase (MNXR144_i), EC 2.3.1.85, 2.3.1.86, 4.2.1.59, 4.2.1.61
   H2O + trans-Tetradec-2-enoyl-[acp] <-> (3R)-3-Hydroxytetradecanoyl-[acyl-carrier protein]  (intracellular)
   Genes: fabZ [Fbal_0963] or fabA [Fbal_1895]

7. (3R)-3-Hydroxydodecanoyl-[acyl-carrier-protein]:NADP+ oxidoreductase (MNXR186_i), EC 1.1.1.100, 2.3.1.85, 2.3.1.86
   H(+) + 3-Oxododecanoyl-[acp] + NADPH <-> (R)-3-Hydroxydodecanoyl-[acp] + NADP(+)  (intracellular)
   Genes: FBAL_RS05290 [Fbal_1024] or fabG [Fbal_1397]

8. (3R)-3-Hydroxybutanoyl-[acyl-carrier-protein] hydro-lyase (MNXR142_i), EC 2.3.1.85, 2.3.1.86, 4.2.1.58, 4.2.1.59, 4.2.1.60, 4.2.1.61
   H2O + trans-Dodec-2-enoyl-[acp] <-> (R)-3-Hydroxydodecanoyl-[acp]  (intracellular)
   Genes: fabZ [Fbal_0963] or fabA [Fbal_1895]

9. (3R)-3-Hydroxydecanoyl-[acyl-carrier-protein]:NADP+ oxidoreductase (MNXR185_i), EC 1.1.1.100, 2.3.1.85, 2.3.1.86
   H(+) + 3-Oxodecanoyl-[acp] + NADPH <-> (3R)-3-Hydroxydecanoyl-[acyl-carrier protein] + NADP(+)  (intracellular)
   Genes: FBAL_RS05290 [Fbal_1024] or fabG [Fbal_1397]

10. (3R)-3-Hydroxybutanoyl-[acyl-carrier-protein] hydro-lyase (MNXR141_i), EC 2.3.1.85, 2.3.1.86, 4.2.1.58, 4.2.1.59, 4.2.1.60, 4.2.1.61
   H2O + trans-Dec-2-enoyl-[acp] <-> (3R)-3-Hydroxydecanoyl-[acyl-carrier protein]  (intracellular)
   Genes: fabZ [Fbal_0963] or fabA [Fbal_1895]

11. (3R)-3-Hydroxyoctanoyl-[acyl-carrier-protein]:NADP+ oxidoreductase (MNXR196_i), EC 1.1.1.100, 2.3.1.85, 2.3.1.86
   H(+) + 3-Oxooctanoyl-[acp] + NADPH <-> (3R)-3-Hydroxyoctanoyl-[acyl-carrier protein] + NADP(+)  (intracellular)
   Genes: FBAL_RS05290 [Fbal_1024] or fabG [Fbal_1397]

12. (3R)-3-Hydroxybutanoyl-[acyl-carrier-protein] hydro-lyase (MNXR152_i), EC 2.3.1.85, 2.3.1.86, 4.2.1.58, 4.2.1.59, 4.2.1.61
   H2O + trans-Oct-2-enoyl-[acp] <-> (3R)-3-Hydroxyoctanoyl-[acyl-carrier protein]  (intracellular)
   Genes: fabZ [Fbal_0963] or fabA [Fbal_1895]

13. (3R)-3-Hydroxyhexanoyl-[acyl-carrier-protein]:NADP+ oxidoreductase (MNXR195_i), EC 1.1.1.100, 2.3.1.85, 2.3.1.86
   H(+) + 3-Oxohexanoyl-[acp] + NADPH <-> (R)-3-Hydroxyhexanoyl-[acp] + NADP(+)  (intracellular)
   Genes: FBAL_RS05290 [Fbal_1024] or fabG [Fbal_1397]

14. (3R)-3-Hydroxybutanoyl-[acyl-carrier-protein] hydro-lyase (MNXR151_i), EC 2.3.1.85, 2.3.1.86, 4.2.1.58, 4.2.1.59
   H2O + trans-Hex-2-enoyl-[acp] <-> (R)-3-Hydroxyhexanoyl-[acp]  (intracellular)
   Genes: fabZ [Fbal_0963] or fabA [Fbal_1895]

15. (3R)-3-Hydroxybutanoyl-[acyl-carrier protein]:NADP+ oxidoreductase (MNXR15709_i), EC 1.1.1.100, 2.3.1.85, 2.3.1.86
   H(+) + acetoacetyl-[acyl-carrier protein] + NADPH <-> NADP(+) + (3R)-3-Hydroxybutanoyl-[acyl-carrier protein]  (intracellular)
   Genes: FBAL_RS05290 [Fbal_1024] or fabG [Fbal_1397]

16. (3R)-3-Hydroxybutanoyl-[acyl-carrier-protein] hydro-lyase (MNXR7646_i), EC 4.2.1.58, 4.2.1.59
   H2O + But-2-enoyl-[acyl-carrier protein] <-> (3R)-3-Hydroxybutanoyl-[acyl-carrier protein]  (intracellular)
   Genes: fabZ [Fbal_0963] or fabA [Fbal_1895]

17. acetyl-CoA:[acyl-carrier-protein] S-acetyltransferase (MNXR35617_i), EC 2.3.1.179, 2.3.1.180, 2.3.1.38, 2.3.1.41, 2.3.1.85, 2.3.1.86
   CoA + acetyl-[acyl-carrier protein] <-> acetyl-CoA(4-) + holo-[acyl-carrier protein]  (intracellular)
   Genes: FBAL_RS07100 [Fbal_1395] or FBAL_RS12280 [Fbal_2404]

18. R07762 (MNXR36453_i), EC 2.3.1.179, 2.3.1.199, 2.3.1.41
   CO(2) + 3-Oxostearoyl-[acp] + holo-[acyl-carrier protein] <-> carboxyacetyl-[acyl-carrier protein] + palmitoyl-[acyl-carrier protein]  (intracellular)
   Genes: fabF [Fbal_1399] or fabB [Fbal_2615]

19. Acyl-[acyl-carrier-protein]:malonyl-[acyl-carrier-protein] C-acyltransferase (decarboxylating) (MNXR36022_i), EC 2.3.1.179, 2.3.1.180, 2.3.1.41, 2.3.1.85, 2.3.1.86
   acetyl-[acyl-carrier protein] + carboxyacetyl-[acyl-carrier protein] <-> acetoacetyl-[acyl-carrier protein] + CO(2) + holo-[acyl-carrier protein]  (intracellular)
   Genes: FBAL_RS07100 [Fbal_1395] or FBAL_RS12280 [Fbal_2404] or fabB [Fbal_2615] or fabF [Fbal_1399]

20. Tetradecanoyl-[acyl-carrier protein]:malonyl-[acyl-carrier-protein] C-acyltransferase (decarboxylating) (MNXR36129_i), EC 2.3.1.179, 2.3.1.180, 2.3.1.41, 2.3.1.85, 2.3.1.86
   CO(2) + 3-oxopalmitoyl-[acyl-carrier protein] + holo-[acyl-carrier protein] <-> carboxyacetyl-[acyl-carrier protein] + myristoyl-[acyl-carrier protein]  (intracellular)
   Genes: fabF [Fbal_1399] or fabB [Fbal_2615]

21. dodecanoyl-[acyl-carrier-protein]:malonyl-[acyl-carrier-protein] C-acyltransferase (decarboxylating) (MNXR54913_i), EC 2.3.1.179, 2.3.1.180, 2.3.1.41, 2.3.1.85, 2.3.1.86
   CO(2) + 3-Oxotetradecanoyl-[acp] + holo-[acyl-carrier protein] <-> carboxyacetyl-[acyl-carrier protein] + a dodecanoyl-[acp]  (intracellular)
   Genes: fabF [Fbal_1399] or fabB [Fbal_2615]

22. Dodecanoyl-[acyl-carrier-protein] hydrolase (MNXR36855_i), EC 3.1.2.14, 3.1.2.21
   H2O + a dodecanoyl-[acp] <-> H(+) + laurate + holo-[acyl-carrier protein]  (intracellular)

23. Decanoyl-[acyl-carrier protein]:malonyl-[acyl-carrier-protein] C-acyltransferase (decarboxylating) (MNXR36128_i), EC 2.3.1.179, 2.3.1.180, 2.3.1.41, 2.3.1.85, 2.3.1.86
   CO(2) + 3-Oxododecanoyl-[acp] + holo-[acyl-carrier protein] <-> decanoyl-[acyl-carrier protein] + carboxyacetyl-[acyl-carrier protein]  (intracellular)
   Genes: fabF [Fbal_1399] or fabB [Fbal_2615]

24. Octanoyl-[acyl-carrier protein]:malonyl-[acyl-carrier-protein] C-acyltransferase (decarboxylating) (MNXR36127_i), EC 2.3.1.179, 2.3.1.180, 2.3.1.41, 2.3.1.85, 2.3.1.86
   CO(2) + 3-Oxodecanoyl-[acp] + holo-[acyl-carrier protein] <-> carboxyacetyl-[acyl-carrier protein] + octanoyl-[acyl-carrier protein]  (intracellular)
   Genes: fabF [Fbal_1399] or fabB [Fbal_2615]

25. hexanoyl-[acyl-carrier protein]:malonyl-[acyl-carrier-protein] C-acyltransferase (decarboxylating) (MNXR36126_i), EC 2.3.1.179, 2.3.1.180, 2.3.1.41, 2.3.1.85, 2.3.1.86
   CO(2) + 3-Oxooctanoyl-[acp] + holo-[acyl-carrier protein] <-> carboxyacetyl-[acyl-carrier protein] + Hexanoyl-[acp]  (intracellular)
   Genes: fabF [Fbal_1399] or fabB [Fbal_2615]

26. butyryl-[acyl-carrier protein]:malonyl-[acyl-carrier-protein] C-acyltransferase (decarboxylating) (MNXR36125_i), EC 2.3.1.179, 2.3.1.180, 2.3.1.41, 2.3.1.85, 2.3.1.86
   CO(2) + 3-Oxohexanoyl-[acp] + holo-[acyl-carrier protein] <-> carboxyacetyl-[acyl-carrier protein] + Butyryl-[acp]  (intracellular)
   Genes: fabF [Fbal_1399] or fabB [Fbal_2615]

27. Malonyl-CoA:[acyl-carrier-protein] S-malonyltransferase (MNXR35619_i), EC 2.3.1.0, 2.3.1.39, 2.3.1.85, 2.3.1.86
   CoA + carboxyacetyl-[acyl-carrier protein] <-> malonyl-CoA(5-) + holo-[acyl-carrier protein]  (intracellular)
   Genes: fabD [Fbal_1396]

28. Acetyl-CoA:carbon-dioxide ligase (ADP-forming) (MNXR358_i), EC 6.4.1.2
   H(+) + malonyl-CoA(5-) + ADP + phosphate <-> acetyl-CoA(4-) + ATP + bicarbonate  (intracellular)
   Genes: accC [Fbal_0468] or accB [Fbal_0469] or accA [Fbal_0968] or accD [Fbal_2610]

29. Palmitate:CoA ligase (AMP-forming) (MNXR2003_i), EC 6.2.1.12, 6.2.1.3
   diphosphate(3-) + AMP + palmitoyl-CoA <-> palmitate + CoA + ATP  (intracellular)
   Genes: FBAL_RS06860 [Fbal_1347] or fadD [Fbal_1719] or fadD [Fbal_1722] or FBAL_RS15530 [Fbal_3026] or FBAL_RS19270 [Fbal_3779]

30. Acyl-[acyl-carrier-protein],hydrogen-donor:oxygen oxidoreductase (MNXR59480_i), EC 1.14.19.2
   Oleoyl-[acyl-carrier protein] + 2 H2O + an oxidized electron acceptor <-> Octadecanoyl-[acyl-carrier protein] + AH2 + dioxygen  (intracellular)
   Genes: FBAL_RS01190 [Fbal_0232]